Pathway: Metabolic pathways - Caballeronia insecticola (part 9 of 11)
KEGG pathway buo01100
Organism: Caballeronia insecticola (Prokaryotes > Bacteria > Betaproteobacteria > Caballeronia)
Projected from a reference pathway through KEGG orthologs, so not all of it need apply to this organism.

Further reactions:
* L-Serine <=> 5,10-Methylenetetrahydromethanopterin. L-Serine + 5,6,7,8-Tetrahydromethanopterin <=> 5,10-Methylenetetrahydromethanopterin + Glycine + H2O (R09099, EC 2.1.2.1). Catalysed by glycine hydroxymethyltransferase: BRPE64_ACDS22900, BRPE64_BCDS13820.
* D-Glycerate <=> 2-Hydroxy-3-oxopropanoate. D-Glycerate + NAD+ <=> 2-Hydroxy-3-oxopropanoate + NADH + H+ (R01745, EC 1.1.1.60). Catalysed by 2-hydroxy-3-oxopropionate reductase: glxR (BRPE64_ACDS13020), BRPE64_ACDS26510.
* D-Glycerate <=> 2-Hydroxy-3-oxopropanoate. D-Glycerate + NADP+ <=> 2-Hydroxy-3-oxopropanoate + NADPH + H+ (R01747, EC 1.1.1.60). Catalysed by 2-hydroxy-3-oxopropionate reductase: glxR, BRPE64_ACDS26510.
* N-Acetyl-D-glucosamine <=> N-Acetyl-alpha-D-glucosamine 1-phosphate. N-Acetyl-D-glucosamine + ATP <=> N-Acetyl-alpha-D-glucosamine 1-phosphate + ADP (R08968, EC 2.7.1.162, 2.7.1.-). Catalysed by N-acetylmuramate 1-kinase: BRPE64_ACDS23080.
* Chitobiose <=> N-Acetyl-D-glucosamine. Chitobiose + H2O <=> 2 N-Acetyl-D-glucosamine (R00022, EC 3.2.1.52). Catalysed by beta-N-acetylhexosaminidase: nagZ (BRPE64_ACDS19610); hexosaminidase: BRPE64_ACDS13740.
* Uroporphyrinogen I <=> Coproporphyrinogen I. Uroporphyrinogen I <=> Coproporphyrinogen I + 4 CO2 (R04972, EC 4.1.1.37). Catalysed by uroporphyrinogen decarboxylase: hemE.
* Protoporphyrin <=> Magnesium protoporphyrin. ATP + Protoporphyrin + Magnesium cation + H2O <=> ADP + Orthophosphate + Magnesium protoporphyrin + 2 H+ (R03877, EC 6.6.1.1). Catalysed by magnesium chelatase subunit I: BRPE64_BCDS09130.
* Heme <=> Heme O. Heme + H2O + trans,trans-Farnesyl diphosphate <=> Heme O + Diphosphate (R07411, EC 2.5.1.141). Catalysed by heme o synthase: BRPE64_ACDS02160.
* Heme O <=> Heme A. Heme O + H2O + 2 Acceptor <=> Heme A + 2 Reduced acceptor (R07412, EC 1.17.99.9). Catalysed by heme a synthase: BRPE64_ACDS02150.
* L-Proline <=> 1-Pyrroline-2-carboxylate. L-Proline + NAD+ <=> 1-Pyrroline-2-carboxylate + NADH + H+ (R01246, EC 1.5.1.1). Catalysed by 1-piperideine-2-carboxylate/1-pyrroline-2-carboxylate reductase [NAD(P)H]: BRPE64_BCDS09290.
* L-Proline <=> 1-Pyrroline-2-carboxylate. L-Proline + NADP+ <=> 1-Pyrroline-2-carboxylate + NADPH + H+ (R01249, EC 1.5.1.1). Catalysed by 1-piperideine-2-carboxylate/1-pyrroline-2-carboxylate reductase [NAD(P)H]: BRPE64_BCDS09290.
* Hydroxyproline <=> L-1-Pyrroline-3-hydroxy-5-carboxylate. Hydroxyproline + NAD+ <=> L-1-Pyrroline-3-hydroxy-5-carboxylate + NADH + H+ (R03291, EC 1.5.1.2). Catalysed by pyrroline-5-carboxylate reductase: proC.
* Hydroxyproline <=> L-1-Pyrroline-3-hydroxy-5-carboxylate. Hydroxyproline + NADP+ <=> L-1-Pyrroline-3-hydroxy-5-carboxylate + NADPH + H+ (R03293, EC 1.5.1.2). Catalysed by pyrroline-5-carboxylate reductase: proC.
* L-Proline <=> D-Proline (R01255, EC 5.1.1.4). Catalysed by proline racemase: BRPE64_CCDS07940.
* alpha-D-Ribose 1-phosphate <=> D-Ribose 5-phosphate (R01057, EC 5.4.2.2). Catalysed by phosphomannomutase / phosphoglucomutase: BRPE64_ACDS21390.
* UMP <=> UTP. UTP + H2O <=> UMP + Diphosphate (R00662, EC 3.6.1.-). Catalysed by nucleoside triphosphate pyrophosphatase: BRPE64_ACDS09320; UTP pyrophosphatase: ygjP (BRPE64_BCDS04620).
* UMP <=> Uridine. UMP + H2O <=> Uridine + Orthophosphate (R00963, EC 3.1.3.5). Catalysed by 5'-nucleotidase: BRPE64_ACDS02880; 5'/3'-nucleotidase: BRPE64_ACDS15980, BRPE64_ACDS16600.
* UMP <=> Uracil. UMP + Diphosphate <=> Uracil + 5-Phospho-alpha-D-ribose 1-diphosphate (R00966, EC 2.4.2.9). Catalysed by uracil phosphoribosyltransferase: upp (BRPE64_ACDS09390); pyrimidine operon attenuation protein / uracil phosphoribosyltransferase: BRPE64_ACDS22070.
* Thiamin diphosphate <=> Thiamin monophosphate. Thiamin diphosphate + H2O <=> Thiamin monophosphate + Orthophosphate (R00615, EC 3.6.1.-). Catalysed by ribosome biogenesis GTPase / thiamine phosphate phosphatase: rsgA.
* Thiamin diphosphate <=> Thiamin triphosphate. Thiamin diphosphate + ADP <=> Thiamin triphosphate + AMP (R11319, EC 2.7.4.3). Catalysed by adenylate kinase: adk.
* 1-Phosphatidyl-D-myo-inositol <=> Inositol 1-phosphate. 1-Phosphatidyl-D-myo-inositol + H2O <=> Inositol 1-phosphate + 1,2-Diacyl-sn-glycerol (R03332, EC 3.1.4.3). Catalysed by phospholipase C: BRPE64_DCDS04340.
* Inositol 1-phosphate <=> myo-Inositol. Inositol 1-phosphate + H2O <=> myo-Inositol + Orthophosphate (R01185, EC 3.1.3.25). Catalysed by myo-inositol-1(or 4)-monophosphatase: suhB.
* myo-Inositol <=> 2,4,6/3,5-Pentahydroxycyclohexanone. myo-Inositol + NAD+ <=> 2,4,6/3,5-Pentahydroxycyclohexanone + NADH + H+ (R01183, EC 1.1.1.18). Catalysed by myo-inositol 2-dehydrogenase / D-chiro-inositol 1-dehydrogenase: BRPE64_ACDS18790, BRPE64_ACDS18800.
* 2,4,6/3,5-Pentahydroxycyclohexanone <=> 3D-3,5/4-Trihydroxycyclohexane-1,2-dione. 2,4,6/3,5-Pentahydroxycyclohexanone <=> 3D-3,5/4-Trihydroxycyclohexane-1,2-dione + H2O (R02782, EC 4.2.1.44). Catalysed by inosose dehydratase: BRPE64_ACDS18870.
* 3D-3,5/4-Trihydroxycyclohexane-1,2-dione <=> 5-Deoxy-D-glucuronate. 3D-3,5/4-Trihydroxycyclohexane-1,2-dione + H2O <=> 5-Deoxy-D-glucuronate (R08603, EC 3.7.1.22). Catalysed by 3D-(3,5/4)-trihydroxycyclohexane-1,2-dione acylhydrolase (decyclizing): BRPE64_ACDS18860.
* 5-Deoxy-D-glucuronate <=> 2-Deoxy-5-keto-D-gluconic acid (R08503, EC 5.3.1.30). Catalysed by 5-deoxy-glucuronate isomerase: BRPE64_ACDS18880.
* Menaquinone <=> Menaquinol. Menaquinone + H+ + NADH <=> Menaquinol + NAD+ (R02964, EC 1.6.5.2). Catalysed by NAD(P)H dehydrogenase (quinone): BRPE64_CCDS03110, BRPE64_DCDS02620, BRPE64_DCDS06870; NAD(P)H dehydrogenase (quinone): BRPE64_ACDS11010, BRPE64_ACDS26240, BRPE64_BCDS00470.
* 4-Hydroxybenzaldehyde <=> 4-Cresol. 4-Cresol + 4 Oxidized azurin + H2O <=> 4-Hydroxybenzaldehyde + 4 Reduced azurin + 4 H+ (R02675, EC 1.17.9.1). Catalysed by 4-cresol dehydrogenase (hydroxylating) flavoprotein subunit: BRPE64_BCDS09980.
* 4-Hydroxybenzoate <=> 3,4-Dihydroxybenzoate. 4-Hydroxybenzoate + Oxygen + NADPH + H+ <=> 3,4-Dihydroxybenzoate + NADP+ + H2O (R01298, EC 1.14.13.2). Catalysed by p-hydroxybenzoate 3-monooxygenase: BRPE64_BCDS06920.
* 2-Polyprenyl-6-methoxyphenol <=> 2-Polyprenyl-6-methoxy-1,4-benzoquinone. 2-Polyprenyl-6-methoxyphenol + Oxygen <=> 2-Polyprenyl-6-methoxy-1,4-benzoquinone + H2O (R08773, EC 1.14.13.-). Catalysed by 2-octaprenyl-6-methoxyphenol hydroxylase: ubiH.
* 2-Polyprenyl-6-methoxy-1,4-benzoquinone <=> 2-Polyprenyl-3-methyl-6-methoxy-1,4-benzoquinone. 2-Polyprenyl-6-methoxy-1,4-benzoquinone + S-Adenosyl-L-methionine <=> 2-Polyprenyl-3-methyl-6-methoxy-1,4-benzoquinone + S-Adenosyl-L-homocysteine (R08774). Catalysed by demethylmenaquinone methyltransferase / 2-methoxy-6-polyprenyl-1,4-benzoquinol methylase: BRPE64_ACDS02950, BRPE64_DCDS07470.
* 2-Polyprenyl-3-methyl-6-methoxy-1,4-benzoquinone <=> 2-Polyprenyl-3-methyl-5-hydroxy-6-methoxy-1,4-benzoquinone. 2-Polyprenyl-3-methyl-6-methoxy-1,4-benzoquinone + Reduced acceptor + Oxygen <=> 2-Polyprenyl-3-methyl-5-hydroxy-6-methoxy-1,4-benzoquinone + Acceptor + H2O (R08775, EC 1.14.13.-). Catalysed by 3-demethoxyubiquinol 3-hydroxylase: BRPE64_ACDS24270.
* Links Ubiquinol and Ubiquinone. 2 Ubiquinol + Oxygen + 4 H+ <=> 2 Ubiquinone + 2 H2O + 4 H+ (R11325, EC 7.1.1.7). Catalysed by cytochrome bd ubiquinol oxidase subunit I: cydA (BRPE64_ACDS18570), BRPE64_BCDS08930, BRPE64_DCDS08790; cytochrome bd ubiquinol oxidase subunit II: BRPE64_ACDS18580, BRPE64_BCDS08940, BRPE64_DCDS08800.
* Links Ubiquinol and Ubiquinone. 2 Ubiquinol + Oxygen + 8 H+ <=> 2 Ubiquinone + 2 H2O + 8 H+ (R11335, EC 7.1.1.3). Catalysed by cytochrome o ubiquinol oxidase subunit II: BRPE64_DCDS11830; cytochrome o ubiquinol oxidase subunit I: cyoB (BRPE64_DCDS11840).
* meso-2,6-Diaminoheptanedioate <=> UDP-N-acetylmuramoyl-L-alanyl-gamma-D-glutamyl-meso-2,6-diaminopimelate. ATP + UDP-N-acetylmuramoyl-L-alanyl-D-glutamate + meso-2,6-Diaminoheptanedioate <=> ADP + Orthophosphate + UDP-N-acetylmuramoyl-L-alanyl-gamma-D-glutamyl-meso-2,6-diaminopimelate (R02788, EC 6.3.2.13). Catalysed by UDP-N-acetylmuramoyl-L-alanyl-D-glutamate--2,6-diaminopimelate ligase: murE (BRPE64_ACDS24220).
* UDP-N-acetylmuramoyl-L-alanyl-gamma-D-glutamyl-meso-2,6-diaminopimelate <=> UDP-N-acetylmuramoyl-L-alanyl-D-glutamyl-6-carboxy-L-lysyl-D-alanyl-D-alanine. ATP + UDP-N-acetylmuramoyl-L-alanyl-gamma-D-glutamyl-meso-2,6-diaminopimelate + D-Alanyl-D-alanine <=> ADP + Orthophosphate + UDP-N-acetylmuramoyl-L-alanyl-D-glutamyl-6-carboxy-L-lysyl-D-alanyl-D-alanine (R04617, EC 6.3.2.10). Catalysed by UDP-N-acetylmuramoyl-tripeptide--D-alanyl-D-alanine ligase: murF (BRPE64_ACDS24210).
* UDP-N-acetylmuramoyl-L-alanyl-D-glutamyl-6-carboxy-L-lysyl-D-alanyl-D-alanine <=> Undecaprenyl-diphospho-N-acetylmuramoyl-L-alanyl-D-glutamyl-meso-2,6-diaminopimeloyl-D-alanyl-D-alanine. UDP-N-acetylmuramoyl-L-alanyl-D-glutamyl-6-carboxy-L-lysyl-D-alanyl-D-alanine + di-trans,poly-cis-Undecaprenyl phosphate <=> UMP + Undecaprenyl-diphospho-N-acetylmuramoyl-L-alanyl-D-glutamyl-meso-2,6-diaminopimeloyl-D-alanyl-D-alanine (R05630, EC 2.7.8.13). Catalysed by phospho-N-acetylmuramoyl-pentapeptide-transferase: mraY (BRPE64_ACDS24200).
* Undecaprenyl-diphospho-N-acetylmuramoyl-L-alanyl-D-glutamyl-meso-2,6-diaminopimeloyl-D-alanyl-D-alanine <=> Undecaprenyl-diphospho-N-acetylmuramoyl-(N-acetylglucosamine)-L-alanyl-D-glutamyl-meso-2,6-diaminopimeloyl-D-alanyl-D-alanine. Undecaprenyl-diphospho-N-acetylmuramoyl-L-alanyl-D-glutamyl-meso-2,6-diaminopimeloyl-D-alanyl-D-alanine + UDP-N-acetyl-alpha-D-glucosamine <=> Undecaprenyl-diphospho-N-acetylmuramoyl-(N-acetylglucosamine)-L-alanyl-D-glutamyl-meso-2,6-diaminopimeloyl-D-alanyl-D-alanine + UDP (R05032, EC 2.4.1.227). Catalysed by UDP-N-acetylglucosamine--N-acetylmuramyl-(pentapeptide) pyrophosphoryl-undecaprenol N-acetylglucosamine transferase: murG (BRPE64_ACDS24170).
* Sucrose <=> D-Glucose + D-Fructose. Sucrose + H2O <=> D-Fructose + D-Glucose (R00801, EC 3.2.1.20). Catalysed by alpha-glucosidase: BRPE64_CCDS00420.
* alpha,alpha-Trehalose <=> D-Glucose. alpha,alpha-Trehalose + H2O <=> 2 D-Glucose (R00010, EC 3.2.1.28). Catalysed by alpha,alpha-trehalase: treA (BRPE64_DCDS04770).
* UDP-glucose <=> alpha,alpha'-Trehalose 6-phosphate. UDP-glucose + alpha-D-Glucose 6-phosphate <=> UDP + alpha,alpha'-Trehalose 6-phosphate (R02737, EC 2.4.1.15). Catalysed by trehalose 6-phosphate synthase: otsA (BRPE64_ACDS08420), BRPE64_ACDS13990, BRPE64_ACDS19490.
* alpha,alpha'-Trehalose 6-phosphate <=> alpha,alpha-Trehalose. alpha,alpha'-Trehalose 6-phosphate + H2O <=> alpha,alpha-Trehalose + Orthophosphate (R02778, EC 3.1.3.12). Catalysed by trehalose 6-phosphate phosphatase: otsB (BRPE64_ACDS19500).
* UDP-glucose <=> Cellulose. UDP-glucose + Cellulose <=> UDP + Cellulose (R02889, EC 2.4.1.12). Catalysed by cellulose synthase (UDP-forming): bcsA (BRPE64_BCDS04820).
* D-Glucuronolactone <=> D-Glucarate. D-Glucuronolactone + NAD+ + 2 H2O <=> D-Glucarate + NADH + H+ (R02957, EC 1.2.1.3). Catalysed by aldehyde dehydrogenase (NAD+): BRPE64_ACDS21080, BRPE64_BCDS02370, BRPE64_BCDS07470, BRPE64_CCDS00220, BRPE64_CCDS06450, BRPE64_CCDS07480, BRPE64_DCDS05660, BRPE64_DCDS06590.
* D-Glucarate <=> 5-Dehydro-4-deoxy-D-glucarate. D-Glucarate <=> 5-Dehydro-4-deoxy-D-glucarate + H2O (R02752, EC 4.2.1.40). Catalysed by glucarate dehydratase: gudD (BRPE64_ACDS26490), BRPE64_DCDS05490.
* 5-Dehydro-4-deoxy-D-glucarate <=> 2,5-Dioxopentanoate. 5-Dehydro-4-deoxy-D-glucarate <=> 2,5-Dioxopentanoate + H2O + CO2 (R02279, EC 4.2.1.41). Catalysed by 5-dehydro-4-deoxyglucarate dehydratase: BRPE64_DCDS10140.
* 5-Dehydro-4-deoxy-D-glucarate <=> 2-Hydroxy-3-oxopropanoate. 5-Dehydro-4-deoxy-D-glucarate <=> Pyruvate + 2-Hydroxy-3-oxopropanoate (R02754, EC 4.1.2.20). Catalysed by 2-dehydro-3-deoxyglucarate aldolase: BRPE64_ACDS00390, garL.
* D-Glucarate <=> 2-Dehydro-3-deoxy-D-glucarate. D-Glucarate <=> 2-Dehydro-3-deoxy-D-glucarate + H2O (R08056, EC 4.2.1.40). Catalysed by glucarate dehydratase: gudD, BRPE64_DCDS05490.
* L-Lyxonate <=> 2-Dehydro-3-deoxy-L-arabinonate. L-Lyxonate <=> 2-Dehydro-3-deoxy-L-arabinonate + H2O (R12761, EC 4.2.1.176). Catalysed by L-lyxonate dehydratase: BRPE64_CCDS05550.
* 2-Dehydro-3-deoxy-L-arabinonate <=> 2,5-Dioxopentanoate. 2-Dehydro-3-deoxy-L-arabinonate <=> 2,5-Dioxopentanoate + H2O (R02278, EC 4.2.1.43). Catalysed by 2-keto-3-deoxy-L-arabinonate dehydratase: BRPE64_BCDS00230, BRPE64_CCDS05510, BRPE64_DCDS07830.
* L-Arabinose <=> L-Arabinono-1,4-lactone. L-Arabinose + NAD+ <=> L-Arabinono-1,4-lactone + NADH + H+ (R01757, EC 1.1.1.376). Catalysed by L-arabinose 1-dehydrogenase: BRPE64_DCDS07820.
* L-Arabinono-1,4-lactone <=> L-Arabinonate. L-Arabinono-1,4-lactone + H2O <=> L-Arabinonate (R02526, EC 3.1.1.15). Catalysed by L-arabinonolactonase: BRPE64_ACDS23490.
* L-Arabinonate <=> 2-Dehydro-3-deoxy-L-arabinonate. L-Arabinonate <=> 2-Dehydro-3-deoxy-L-arabinonate + H2O (R02522, EC 4.2.1.25). Catalysed by L-arabonate dehydrase: BRPE64_BCDS00220, BRPE64_DCDS07850.
* L-Arabinose <=> L-Arabinono-1,4-lactone. L-Arabinose + NADP+ <=> L-Arabinono-1,4-lactone + NADPH + H+ (R10787, EC 1.1.1.376). Catalysed by L-arabinose 1-dehydrogenase: BRPE64_DCDS07820.
* O-Succinyl-L-homoserine <=> L-Homocysteine. O-Succinyl-L-homoserine + Hydrogen sulfide <=> L-Homocysteine + Succinate (R01288, EC 2.5.1.-). Catalysed by O-succinylhomoserine sulfhydrylase: BRPE64_BCDS12720.
* Toluate <=> cis-1,2-Dihydroxy-4-methylcyclohexa-3,5-diene-1-carboxylate. Toluate + Oxygen + NADPH + H+ <=> cis-1,2-Dihydroxy-4-methylcyclohexa-3,5-diene-1-carboxylate + NADP+ (R05291, EC 1.14.12.-). Catalysed by benzoate/toluate 1,2-dioxygenase subunit alpha: BRPE64_DCDS08480; benzoate/toluate 1,2-dioxygenase subunit beta: BRPE64_DCDS08490; benzoate/toluate 1,2-dioxygenase reductase component: BRPE64_DCDS08500.
* cis-1,2-Dihydroxy-4-methylcyclohexa-3,5-diene-1-carboxylate <=> 4-Methylcatechol. cis-1,2-Dihydroxy-4-methylcyclohexa-3,5-diene-1-carboxylate + NADP+ <=> 4-Methylcatechol + CO2 + NADPH + H+ (R05293, EC 1.3.1.67). Catalysed by dihydroxycyclohexadiene carboxylate dehydrogenase: BRPE64_DCDS08510.
* Indole-3-acetaldehyde <=> Indole-3-acetate. Indole-3-acetaldehyde + NAD+ + H2O <=> Indole-3-acetate + NADH + H+ (R02678, EC 1.2.1.3). Catalysed by aldehyde dehydrogenase (NAD+): BRPE64_ACDS21080, BRPE64_BCDS02370, BRPE64_BCDS07470, BRPE64_CCDS00220, BRPE64_CCDS06450, BRPE64_CCDS07480, BRPE64_DCDS05660, BRPE64_DCDS06590.
* (Indol-3-yl)acetamide <=> Indole-3-acetate. (Indol-3-yl)acetamide + H2O <=> Indole-3-acetate + Ammonia (R03096, EC 3.5.1.4). Catalysed by amidase: BRPE64_CCDS07440, BRPE64_DCDS03760, BRPE64_ECDS01550.
* (Indol-3-yl)acetamide <=> 3-Indoleacetonitrile. (Indol-3-yl)acetamide <=> 3-Indoleacetonitrile + H2O (R04020, EC 4.2.1.84). Catalysed by nitrile hydratase subunit alpha: BRPE64_BCDS04570, BRPE64_ECDS01640; nitrile hydratase subunit beta: BRPE64_BCDS04580, BRPE64_ECDS01630.
* 3-Indoleacetonitrile <=> Indole-3-acetate. 3-Indoleacetonitrile + 2 H2O <=> Indole-3-acetate + Ammonia (R03093, EC 3.5.5.1). Catalysed by nitrilase: BRPE64_DCDS10080, BRPE64_DCDS11260.
* 4-Hydroxybenzoyl-CoA <=> 4-Hydroxybenzoate. 4-Hydroxybenzoyl-CoA + H2O <=> 4-Hydroxybenzoate + CoA (R01301, EC 3.1.2.23). Catalysed by 4-hydroxybenzoyl-CoA thioesterase: BRPE64_DCDS01920.
* Phenylacetyl-CoA <=> Phenylacetic acid. Phenylacetyl-CoA + H2O <=> Phenylacetic acid + CoA (R09840, EC 3.1.2.-). Catalysed by acyl-CoA thioesterase: paaI (BRPE64_ACDS24360).
* 3-Oxoadipate <=> 2-Maleylacetate. 3-Oxoadipate + NAD+ <=> 2-Maleylacetate + NADH + H+ (R02988, EC 1.3.1.32). Catalysed by maleylacetate reductase: BRPE64_CCDS00230.
* 3-Oxoadipate <=> 2-Maleylacetate. 3-Oxoadipate + NADP+ <=> 2-Maleylacetate + NADPH + H+ (R02989, EC 1.3.1.32). Catalysed by maleylacetate reductase: BRPE64_CCDS00230.
* 3,4-Dihydroxyphenylacetaldehyde <=> 3,4-Dihydroxyphenylacetate. 3,4-Dihydroxyphenylacetaldehyde + NAD+ + H2O <=> 3,4-Dihydroxyphenylacetate + NADH + H+ (R03300, EC 1.2.1.39). Catalysed by phenylacetaldehyde dehydrogenase: BRPE64_BCDS07530.
* L-Formylkynurenine <=> Formylanthranilate. L-Formylkynurenine + H2O <=> Formylanthranilate + L-Alanine (R03936, EC 3.7.1.3). Catalysed by kynureninase: BRPE64_ACDS22770.
* Formylanthranilate <=> Anthranilate. Formylanthranilate + H2O <=> Formate + Anthranilate (R00988, EC 3.5.1.9). Catalysed by arylformamidase: BRPE64_ACDS22760.
* Anthranilate <=> L-Kynurenine. L-Kynurenine + H2O <=> Anthranilate + L-Alanine (R00987, EC 3.7.1.3). Catalysed by kynureninase: BRPE64_ACDS22770.
* 3-Hydroxyanthranilate <=> Cinnavalininate. 2 3-Hydroxyanthranilate + 4 Oxygen <=> Cinnavalininate + 2 Superoxide + 2 Hydrogen peroxide + 2 H+ (R02670, EC 1.11.1.21, 1.11.1.6). Catalysed by catalase: BRPE64_ACDS03770, katE, BRPE64_CCDS00610; catalase-peroxidase: katG.
* Nicotinate D-ribonucleotide <=> Nicotinate. Nicotinate D-ribonucleotide + Diphosphate + ADP + Orthophosphate <=> Nicotinate + 5-Phospho-alpha-D-ribose 1-diphosphate + ATP + H2O + H+ (R01724, EC 6.3.4.21). Catalysed by nicotinate phosphoribosyltransferase: pncB (BRPE64_ACDS20010).
* Nicotinate <=> Nicotinamide. Nicotinamide + H2O <=> Nicotinate + Ammonia (R01268, EC 3.5.1.19). Catalysed by nicotinamidase/pyrazinamidase: pncA (BRPE64_ACDS13820).
* Nicotinate D-ribonucleotide <=> Deamino-NAD+. Deamino-NAD+ + H2O <=> AMP + Nicotinate D-ribonucleotide (R03004, EC 3.6.1.22). Catalysed by NAD+ diphosphatase: BRPE64_DCDS11070.
* Nicotinate D-ribonucleotide <=> Nicotinate D-ribonucleoside. Nicotinate D-ribonucleotide + H2O <=> Nicotinate D-ribonucleoside + Orthophosphate (R03346, EC 3.1.3.5). Catalysed by 5'-nucleotidase: BRPE64_ACDS02880; 5'/3'-nucleotidase: BRPE64_ACDS15980, BRPE64_ACDS16600.
* NAD+ <=> NADP+. ATP + NAD+ <=> ADP + NADP+ (R00104, EC 2.7.1.23). Catalysed by NAD+ kinase: BRPE64_ACDS03970.
* NAD+ <=> NADP+. NADPH + NAD+ + H+ <=> NADP+ + NADH + H+ (R13176, EC 7.1.1.1). Catalysed by proton-translocating NAD(P)+ transhydrogenase subunit alpha: BRPE64_ACDS03530, BRPE64_ACDS03540, BRPE64_CCDS05310; proton-translocating NAD(P)+ transhydrogenase subunit beta: BRPE64_ACDS03520, BRPE64_CCDS05300.
* dGDP <=> dGTP. dGTP + Pyruvate <=> dGDP + Phosphoenolpyruvate (R01858, EC 2.7.1.40). Catalysed by pyruvate kinase: BRPE64_ACDS04920, BRPE64_DCDS10030.
* dGDP <=> dGMP. ATP + dGMP <=> ADP + dGDP (R02090, EC 2.7.4.8). Catalysed by guanylate kinase: gmk.
* dCDP <=> dCMP. ATP + dCMP <=> ADP + dCDP (R01665, EC 2.7.4.25). Catalysed by CMP/dCMP kinase: cmk.
* 4-Methyl-2-oxopentanoate <=> L-Leucine. L-Leucine + H2O + NAD+ <=> 4-Methyl-2-oxopentanoate + Ammonia + NADH + H+ (R01088, EC 1.4.1.9). Catalysed by leucine dehydrogenase: BRPE64_CCDS03050.
* Links Enzyme N6-(lipoyl)lysine + 4-Methyl-2-oxopentanoate and [Dihydrolipoyllysine-residue (2-methylpropanoyl)transferase] S-(3-methylbutanoyl)dihydrolipoyllysine. 4-Methyl-2-oxopentanoate + Enzyme N6-(lipoyl)lysine <=> [Dihydrolipoyllysine-residue (2-methylpropanoyl)transferase] S-(3-methylbutanoyl)dihydrolipoyllysine + CO2 (R01702, EC 1.2.4.4). Catalysed by 2-oxoisovalerate dehydrogenase E1 component: BRPE64_ECDS00160.
* L-Alanine <=> L-Aspartate. L-Aspartate <=> L-Alanine + CO2 (R00397, EC 4.1.1.12). Catalysed by aspartate 4-decarboxylase: BRPE64_BCDS03460.
* L-Alanine <=> D-Alanine (R00401, EC 5.1.1.1). Catalysed by alanine racemase: BRPE64_ACDS11660, BRPE64_DCDS01610.
* (1R,6S)-1,6-Dihydroxycyclohexa-2,4-diene-1-carboxylate <=> Benzoate. Benzoate + NADPH + H+ + Oxygen <=> (1R,6S)-1,6-Dihydroxycyclohexa-2,4-diene-1-carboxylate + NADP+ (R05622, EC 1.14.12.10). Catalysed by benzoate/toluate 1,2-dioxygenase subunit alpha: BRPE64_DCDS08480; benzoate/toluate 1,2-dioxygenase subunit beta: BRPE64_DCDS08490; benzoate/toluate 1,2-dioxygenase reductase component: BRPE64_DCDS08500.
* Formylmethanofuran <=> Formate. Formylmethanofuran + H2O <=> Formate + Methanofuran (R08060, EC 1.2.7.12). Catalysed by formylmethanofuran dehydrogenase subunit A: BRPE64_BCDS01300; formylmethanofuran dehydrogenase subunit B: BRPE64_BCDS01310; formylmethanofuran dehydrogenase subunit C: BRPE64_BCDS01280.
* Formate <=> CO2. Formate + NAD+ <=> H+ + CO2 + NADH (R00519, EC 1.17.1.9). Catalysed by formate dehydrogenase major subunit: BRPE64_ACDS20860, BRPE64_BCDS11250, BRPE64_BCDS11260; formate dehydrogenase iron-sulfur subunit: BRPE64_ACDS20850, BRPE64_BCDS11240; formate dehydrogenase subunit delta: BRPE64_ACDS20870; formate dehydrogenase subunit gamma: BRPE64_ACDS20840, fdoI (BRPE64_BCDS11230).
* Formyl-CoA <=> Oxalyl-CoA. Oxalyl-CoA <=> Formyl-CoA + CO2 (R01908, EC 4.1.1.8). Catalysed by oxalyl-CoA decarboxylase: oxc (BRPE64_CCDS05350).
* Formyl-CoA + Oxalate <=> Oxalyl-CoA + Formate. Formyl-CoA + Oxalate <=> Formate + Oxalyl-CoA (R07290, EC 2.8.3.16). Catalysed by formyl-CoA transferase: BRPE64_BCDS02510, BRPE64_CCDS05340.
* 5,10-Methenyltetrahydromethanopterin <=> 5,10-Methylenetetrahydromethanopterin. 5,10-Methylenetetrahydromethanopterin + NADP+ <=> 5,10-Methenyltetrahydromethanopterin + NADPH (R08059, EC 1.5.1.-). Catalysed by methylene-tetrahydromethanopterin dehydrogenase: BRPE64_BCDS01610.
* 4-Guanidinobutanamide <=> 4-Guanidinobutanoate. 4-Guanidinobutanamide + H2O <=> 4-Guanidinobutanoate + Ammonia (R03180, EC 3.5.1.4). Catalysed by amidase: BRPE64_CCDS07440, BRPE64_DCDS03760, BRPE64_ECDS01550.
* 4-Guanidinobutanoate <=> 4-Aminobutanoate. 4-Guanidinobutanoate + H2O <=> 4-Aminobutanoate + Urea (R01990, EC 3.5.3.7). Catalysed by guanidinobutyrase: BRPE64_ACDS06980, BRPE64_CCDS05640.
* D-Arginine <=> 5-Guanidino-2-oxopentanoate. D-Arginine + 2-Oxo acid <=> 5-Guanidino-2-oxopentanoate + D-Amino acid (R02924, EC 2.6.1.21). Catalysed by D-alanine transaminase: BRPE64_ACDS01720.
* L-Arginine <=> Octopine. Octopine + H2O + Acceptor <=> L-Arginine + Pyruvate + Reduced acceptor (R12707). Catalysed by octopine oxidase subunit A: BRPE64_CCDS06580; octopine oxidase subunit B: BRPE64_CCDS06560.
* Indole <=> L-Tryptophan. L-Serine + Indole <=> L-Tryptophan + H2O (R00674, EC 4.2.1.20). Catalysed by tryptophan synthase alpha chain: trpA; tryptophan synthase beta chain: trpB.
* 3-Dehydroshikimate <=> Shikimate. Shikimate + NAD+ <=> 3-Dehydroshikimate + NADH + H+ (R06847, EC 1.1.1.24). Catalysed by quinate/shikimate dehydrogenase (NAD+): BRPE64_ACDS08590.
* Pyridoxal phosphate <=> Pyridoxamine phosphate. Pyridoxamine phosphate + H2O + Oxygen <=> Pyridoxal phosphate + Ammonia + Hydrogen peroxide (R00277, EC 1.4.3.5). Catalysed by pyridoxamine 5'-phosphate oxidase: pdxH.
* Pyridoxamine phosphate <=> Pyridoxamine. ATP + Pyridoxamine <=> ADP + Pyridoxamine phosphate (R02493, EC 2.7.1.35). Catalysed by pyridoxine kinase: pdxY.
* D-Gluconic acid <=> D-Glucono-1,5-lactone. D-Glucono-1,5-lactone + H2O <=> D-Gluconic acid (R01519, EC 3.1.1.17). Catalysed by gluconolactonase: BRPE64_BCDS10790, BRPE64_CCDS02980, BRPE64_CCDS03350, BRPE64_CCDS03860.
* D-Glucono-1,5-lactone <=> D-Glucose. D-Glucose + Quinone <=> D-Glucono-1,5-lactone + Hydroquinone (R00305, EC 1.1.5.9). Catalysed by glucose dehydrogenase: BRPE64_ACDS21180.
* D-Glucono-1,5-lactone <=> beta-D-Glucose. beta-D-Glucose + NAD+ <=> D-Glucono-1,5-lactone + NADH + H+ (R01520, EC 1.1.1.47). Catalysed by glucose 1-dehydrogenase: BRPE64_BCDS06070.
* D-Glucono-1,5-lactone <=> beta-D-Glucose. beta-D-Glucose + NADP+ <=> D-Glucono-1,5-lactone + NADPH + H+ (R01521, EC 1.1.1.47). Catalysed by glucose 1-dehydrogenase: BRPE64_BCDS06070.
* D-Glucono-1,5-lactone <=> D-Glucose. D-Glucose + Ubiquinone <=> D-Glucono-1,5-lactone + Ubiquinol (R06620, EC 1.1.5.2). Catalysed by quinoprotein glucose dehydrogenase: gcd (BRPE64_DCDS01530).
* D-Gluconic acid <=> 6-Phospho-D-gluconate. ATP + D-Gluconic acid <=> ADP + 6-Phospho-D-gluconate (R01737, EC 2.7.1.12). Catalysed by gluconokinase: gntK (BRPE64_ACDS23110).
* O-Phospho-L-serine <=> L-Cysteine. O-Phospho-L-serine + Hydrogen sulfide <=> L-Cysteine + Orthophosphate (R07274, EC 2.5.1.47). Catalysed by cysteine synthase: BRPE64_CCDS07810.
* Androstenedione <=> Androsta-1,4-diene-3,17-dione. Androstenedione + Acceptor <=> Androsta-1,4-diene-3,17-dione + Reduced acceptor (R09884, EC 1.3.99.4). Catalysed by 3-oxosteroid 1-dehydrogenase: BRPE64_CCDS00170.
* Thymine <=> Thymidine. Thymidine + Orthophosphate <=> Thymine + 2-Deoxy-D-ribose 1-phosphate (R01570, EC 2.4.2.2). Catalysed by purine/pyrimidine-nucleoside phosphorylase: BRPE64_CCDS08270.
* dTTP <=> dTMP. dTTP + H2O <=> dTMP + Diphosphate (R11323, EC 3.6.1.-). Catalysed by nucleoside triphosphate pyrophosphatase: BRPE64_ACDS09320.
* Thymidine <=> dTMP. dTMP + H2O <=> Thymidine + Orthophosphate (R01569, EC 3.1.3.5). Catalysed by 5'-nucleotidase: BRPE64_ACDS02880; 5'/3'-nucleotidase: BRPE64_ACDS15980, BRPE64_ACDS16600.
* Toluene <=> 4-Cresol. Toluene + NADH + H+ + Oxygen <=> 4-Cresol + NAD+ + H2O (R05666, EC 1.14.13.236). Catalysed by toluene monooxygenase electron transfer component: BRPE64_DCDS03530.
* 7,8-Diaminononanoate <=> 8-Amino-7-(carboxyamino)nonanoate. 7,8-Diaminononanoate + CO2 <=> 8-Amino-7-(carboxyamino)nonanoate (R12933, EC 6.3.3.3). Catalysed by dethiobiotin synthetase: bioD.
* Pimeloyl-CoA <=> 6-Carboxyhex-2-enoyl-CoA. Pimeloyl-CoA + NAD+ <=> 6-Carboxyhex-2-enoyl-CoA + NADH + H+ (R05311, EC 1.3.1.62). Catalysed by pimeloyl-CoA dehydrogenase large subunit: BRPE64_CCDS07220; pimeloyl-CoA dehydrogenase small subunit: BRPE64_CCDS07210.
* 3-Hydroxypimeloyl-CoA <=> 3-Oxopimeloyl-CoA. 3-Hydroxypimeloyl-CoA + NAD+ <=> 3-Oxopimeloyl-CoA + NADH + H+ (R05305, EC 1.1.1.35). Catalysed by 3-hydroxyacyl-CoA dehydrogenase: BRPE64_ACDS03070, BRPE64_ACDS13810, BRPE64_CCDS07230.
* 3-Oxopimeloyl-CoA <=> Glutaryl-CoA. 3-Oxopimeloyl-CoA + CoA <=> Glutaryl-CoA + Acetyl-CoA (R05586, EC 2.3.1.16). Catalysed by acetyl-CoA acyltransferase: BRPE64_ACDS13830, BRPE64_ACDS03080, BRPE64_ECDS00680.
* Biotin <=> Biotinyl-5'-AMP. ATP + Biotin <=> Diphosphate + Biotinyl-5'-AMP (R01074, EC 6.3.4.15). Catalysed by BirA family transcriptional regulator, biotin operon repressor / biotin---[acetyl-CoA-carboxylase] ligase: BRPE64_ACDS01610.
* Biotinyl-5'-AMP <=> Holo-[carboxylase]. Biotinyl-5'-AMP + Apo-[carboxylase] <=> AMP + Holo-[carboxylase] (R05145, EC 6.3.4.15). Catalysed by BirA family transcriptional regulator, biotin operon repressor / biotin---[acetyl-CoA-carboxylase] ligase: BRPE64_ACDS01610.
* (S)-Allantoin <=> (R)(-)-Allantoin (R03925, EC 5.1.99.3). Catalysed by allantoin racemase: BRPE64_ACDS12310.
* (S)-Ureidoglycine <=> (S)-Ureidoglycolate. (S)-Ureidoglycine + H2O <=> (S)-Ureidoglycolate + Ammonia (R05554, EC 3.5.3.26). Catalysed by (S)-ureidoglycine aminohydrolase: ylbA (BRPE64_CCDS02760).
* (S)-Ureidoglycolate <=> Urea. (S)-Ureidoglycolate <=> Glyoxylate + Urea (R00776, EC 4.3.2.3). Catalysed by ureidoglycolate lyase: allA (BRPE64_ACDS12350), allA (BRPE64_ACDS23270).
* Urea <=> Urea-1-carboxylate. ATP + Urea + HCO3- <=> ADP + Orthophosphate + Urea-1-carboxylate (R00774, EC 6.3.4.6). Catalysed by urea/guanidine carboxylase: BRPE64_CCDS00550.
* Urea-1-carboxylate <=> CO2. Urea-1-carboxylate + H2O <=> 2 CO2 + 2 Ammonia (R00005, EC 3.5.1.54). Catalysed by allophanate hydrolase: BRPE64_CCDS00560.
* Urea <=> HCO3-. Urea + 2 H2O <=> HCO3- + 2 Ammonia (R13420, EC 3.5.1.5). Catalysed by urease subunit alpha: BRPE64_ACDS21260; urease subunit beta: BRPE64_ACDS21250; urease subunit gamma: BRPE64_ACDS21240.
* HCO3- <=> CO2. HCO3- + H+ <=> CO2 + H2O (R10092, EC 4.2.1.1). Catalysed by carbonic anhydrase: BRPE64_ACDS00990, BRPE64_ACDS14370, BRPE64_CCDS01640, BRPE64_CCDS02160, BRPE64_DCDS07680, BRPE64_DCDS10070; carbonic anhydrase: BRPE64_ACDS18130.
* alpha-Maltose 1-phosphate <=> Amylose. alpha-Maltose 1-phosphate + Amylose(n) <=> Orthophosphate + Amylose(n+2) (R09994, EC 2.4.99.16). Catalysed by starch synthase (maltosyl-transferring): BRPE64_BCDS12490.
* Starch <=> Dextrin. Starch <=> Dextrin + Maltose (R02112, EC 3.2.1.1). Catalysed by maltose alpha-D-glucosyltransferase / alpha-amylase: BRPE64_BCDS12500.
* Maltodextrin <=> Maltose. Maltodextrin + H2O <=> Maltose (R11262, EC 3.2.1.1). Catalysed by maltose alpha-D-glucosyltransferase / alpha-amylase: BRPE64_BCDS12500.
* Maltose <=> D-Glucose. Maltose + H2O <=> 2 D-Glucose (R00028, EC 3.2.1.20). Catalysed by alpha-glucosidase: BRPE64_CCDS00420.
* Maltose <=> alpha,alpha-Trehalose (R01557, EC 5.4.99.16). Catalysed by maltose alpha-D-glucosyltransferase / alpha-amylase: BRPE64_BCDS12500.
